Path2Models BMID000000142807: Phosphonate and phosphinate metabolism
Organism: Lactobacillus brevis KB290
1 reaction and 1 gene.
The model assigns no subsystems; reactions are grouped by the KEGG pathway of their KEGG reaction, so a group may be only a fragment of its pathway. Arrows are two-way because the pipeline did not curate directions.

- H(+) + CoA + N-acetyl demethylphosphinothricin ⇌ acetyl-CoA(4-) + demethyl-phosphinothricin in the intracellular. acetyl-CoA:demethylphosphinothricin N-acetyltransferase (EC 2.3.1.-), encoded by LVISKB_2036. KEGG R08871.